Citric acid cycle in Escherichia coli P0298942 11
Subsystem of AGORA2 Escherichia coli P0298942 11, a genome-scale metabolic model of Escherichia coli P0298942 11, version 2.01. It holds 25 reactions and 36 genes.

1. aconitase (half-reaction A, Citrate hydro-lyase) (ACONTa), EC 4.2.1.3
   Citrate <-> cis-Aconitate + H2O  (cytosol)
   Genes: ECP029894211_RS21705 or (ECP029894211_RS15595 and ECP029894211_RS15595)

2. aconitase (half-reaction B, Isocitrate hydro-lyase) (ACONTb), EC 4.2.1.3
   cis-Aconitate + H2O <-> Isocitrate  (cytosol)
   Genes: ECP029894211_RS21705 or (ECP029894211_RS15595 and ECP029894211_RS15595)

3. isocitrate dehydrogenase NAD irreversible (ICDHxi)
   Isocitrate + NAD+ -> 2-Oxoglutarate + CO2 + NADH  (cytosol)

4. 2-oxoglutarate dehydrogenase (r0163c), EC 1.2.4.2
   2-Oxoglutarate + H+ + Thiamine diphosphate -> 3-Carboxy-1-hydroxypropyl-ThPP + CO2  (cytosol)
   Genes: 1116148.3.1124_11.peg or 1116148.3.1125_12.peg or 1116148.3.442_13.peg

5. 3-Carboxy-1-hydroxypropyl-ThPP:lipoamide (3CARLPDH), EC 1.2.4.2
   3-Carboxy-1-hydroxypropyl-ThPP + lipoamide <-> S-Succinyldihydrolipoamide + Thiamine diphosphate  (cytosol)
   Genes: 1116148.3.1124_11.peg or 1116148.3.1125_12.peg or 1116148.3.442_13.peg

6. Isocitrate Dehydrogenase (NADP) (ICDHy), EC 1.1.1.42
   Isocitrate + NADP+ -> 2-Oxoglutarate + CO2 + NADPH  (cytosol)
   Genes: 1116148.3.1619_7.peg

7. Isocitrate lyase (ICL), EC 4.1.3.1
   Isocitrate -> glyoxylate + Succinate  (cytosol)
   Genes: 1116148.3.4734_41.peg

8. succinate dehydrogenase (SUCD1i)
   FAD + Succinate -> FADH2 + Fumarate  (cytosol)

9. fumarate reductase (FRD2), EC 1.3.99.1
   Fumarate + Menaquinol 8 -> Menaquinone 8 + Succinate  (cytosol)
   Genes: 1116148.3.4916_26.peg or 1116148.3.4917_24.peg or 1116148.3.4918_23.peg or 1116148.3.4919_22.peg

10. Malate dehydrogenase (menaquinone 8 as acceptor) (MDH3), EC 1.1.5.4
   L-malate + Menaquinone 8 -> Menaquinol 8 + Oxaloacetate  (cytosol)
   Genes: 1116148.3.2756_40.peg

11. Malate Dehydrogenase (MDH), EC 1.1.1.299, 1.1.1.37
   L-malate + NAD+ <-> H+ + NADH + Oxaloacetate  (cytosol)
   Genes: 1116148.3.1230_38.peg or 1116148.3.3973_38.peg

12. Oxaloacetate synthase, reversible (OAASr), EC 2.3.3.1, 2.3.3.3, 4.1.3.7
   Citrate + CoA + H+ <-> Acetyl-CoA + H2O + Oxaloacetate  (cytosol)
   Genes: 1116148.3.1117.peg

13. phosphoenolpyruvate carboxykinase (PPCK), EC 4.1.1.49
   ATP + Oxaloacetate -> ADP + CO2 + Phosphoenolpyruvate  (cytosol)

14. succinate dehydrogenase (irreversible) (menaquinone8) (SUCDimq)
   Menaquinone 8 + Succinate -> Fumarate + Menaquinol 8  (cytosol)
   Genes: 1116148.3.1119_29.peg or 1116148.3.1120_33.peg or 1116148.3.4968_27.peg

15. fumarate reductase (FRD3), EC 1.3.99.1
   2-Demethylmenaquinol 8 + Fumarate -> 2-Demethylmenaquinone 8 + Succinate  (cytosol)
   Genes: 1116148.3.4916_26.peg or 1116148.3.4917_24.peg or 1116148.3.4918_23.peg or 1116148.3.4919_22.peg

16. succinate dehydrogenase (irreversible) (SUCDi), EC 1.3.5.2
   Ubiquinone-8 + Succinate -> Fumarate + Ubiquinol-8  (cytosol)
   Genes: 1116148.3.1119_29.peg or 1116148.3.1120_33.peg or 1116148.3.4968_27.peg

17. fumarate reductase (FRD7), EC 1.3.99.1
   Fumarate + Ubiquinol-8 -> Ubiquinone-8 + Succinate  (cytosol)

18. succinyl-CoA synthetase (ADP-forming) (SUCOAS), EC 6.2.1.5
   ATP + CoA + Succinate <-> ADP + phosphate + Succinyl-CoA  (cytosol)
   Genes: 1116148.3.1126_21.peg or 1116148.3.1127_20.peg

19. succinyl-CoA:enzyme N6-(dihydrolipoyl)lysine S-succinyltransferase, irreversible (r0556ci)
   dihydrolipoamide + Succinyl-CoA -> S-Succinyldihydrolipoamide + CoA  (cytosol)
   Genes: 1116148.3.1124_11.peg or 1116148.3.1125_12.peg or 1116148.3.442_13.peg

20. Fumarase (FUM), EC 4.2.1.2
   Fumarate + H2O <-> L-malate  (cytosol)
   Genes: 1116148.3.2080_36.peg or 1116148.3.2081_34.peg or 1116148.3.4855_34.peg or 1116148.3.4899_36.peg

21. (S)-Malate:FAD oxidoreductase, irreversible (MALFADOi)
   FAD + L-malate -> FADH2 + Oxaloacetate  (cytosol)
   Genes: ECP029894211_RS11255

22. Malate dehydrogenase (ubiquinone 8 as acceptor) (MDH2), EC 1.1.5.4
   L-malate + Ubiquinone-8 -> Oxaloacetate + Ubiquinol-8  (cytosol)
   Genes: 1116148.3.2756_40.peg

23. malic enzyme (NAD) (ME1), EC 1.1.1.38
   L-malate + NAD+ -> CO2 + NADH + Pyruvate  (cytosol)
   Genes: ECP029894211_RS14820

24. Citrate Lyase (CITL), EC 4.1.3.6
   Citrate -> Acetate + Oxaloacetate  (cytosol)
   Genes: ECP029894211_RS19295 or ECP029894211_RS19300 or ECP029894211_RS19290

25. succinate dehyrdogenase (SUCD4), EC 1.3.99.1
   FADH2 + Ubiquinone-8 <-> FAD + Ubiquinol-8  (cytosol)
   Genes: ((ECP029894211_RS18645 or ECP029894211_RS01410) and (ECP029894211_RS18650 or ECP029894211_RS01405 or ECP029894211_RS01150)) or ECP029894211_RS18660 or ECP029894211_RS18655

Genes: 1116148.3.1124_11.peg, 1116148.3.1125_12.peg, 1116148.3.442_13.peg, ECP029894211_RS21705, ECP029894211_RS15595, ECP029894211_RS19295, ECP029894211_RS19300, ECP029894211_RS19290, 1116148.3.4916_26.peg, 1116148.3.4917_24.peg, 1116148.3.4918_23.peg, 1116148.3.4919_22.peg, 1116148.3.2080_36.peg, 1116148.3.2081_34.peg, 1116148.3.4855_34.peg, 1116148.3.4899_36.peg, 1116148.3.1619_7.peg, 1116148.3.4734_41.peg, ECP029894211_RS11255, 1116148.3.1230_38.peg, 1116148.3.3973_38.peg, 1116148.3.2756_40.peg, ECP029894211_RS14820, 1116148.3.1117.peg, ECP029894211_RS18645, ECP029894211_RS01410, ECP029894211_RS18650, ECP029894211_RS01405, ECP029894211_RS01150, ECP029894211_RS18660, ECP029894211_RS18655, 1116148.3.1119_29.peg, 1116148.3.1120_33.peg, 1116148.3.4968_27.peg, 1116148.3.1126_21.peg, 1116148.3.1127_20.peg